Path2Models BMID000000142259: Pentose and glucuronate interconversions
Organism: Edwardsiella tarda C07-087
15 reactions and 15 genes.
The model assigns no subsystems; reactions are grouped by the KEGG pathway of their KEGG reaction, so a group may be only a fragment of its pathway. Arrows are two-way because the pipeline did not curate directions.

1. D-Ribulose-5-phosphate 3-epimerase (MNXR4653_i), EC 5.1.3.1
   D-xylulose 5-phosphate(2-) <-> D-ribulose 5-phosphate(2-)  (intracellular)
   Genes: ETAC_15535

2. beta-D-glucuronoside glucuronosohydrolase (MNXR59258_i), EC 3.2.1.31
   acceptor beta-D-glucuronoside + H2O <-> D-glucopyranuronate + a primary alcohol  (intracellular)
   Genes: ETAC_14560

3. D-glucuronate aldose-ketose-isomerase (MNXR2849_i), EC 5.3.1.12
   D-glucopyranuronate <-> D-fructuronate  (intracellular)
   Genes: ETAC_01940

4. D-Mannonate:NAD+ 5-oxidoreductase (MNXR3421_i), EC 1.1.1.57
   H(+) + NADH(2-) + D-fructuronate <-> D-mannonate + NAD(+)  (intracellular)
   Genes: ETAC_10825

5. D-mannonate hydro-lyase (MNXR3617_i), EC 4.2.1.8
   H2O + 2-dehydro-3-deoxy-D-gluconate <-> D-mannonate  (intracellular)
   Genes: ETAC_10820

6. UDP-glucose:NAD+ 6-oxidoreductase (MNXR24865_i), EC 1.1.1.22
   H2O + UDP-D-glucose(2-) + 2 NAD(+) <-> 3 H(+) + 2 NADH(2-) + UDP-alpha-D-glucuronate(3-)  (intracellular)
   Genes: ETAC_05725

7. D-Altronate:NAD+ 3-oxidoreductase (MNXR32450_i), EC 1.1.1.57, 1.1.1.58
   H(+) + NADH(2-) + D-Tagaturonate <-> D-altronate + NAD(+)  (intracellular)
   Genes: ETAC_01945

8. D-altronate hydro-lyase (2-dehydro-3-deoxy-D-gluconate-forming) (MNXR686_i), EC 4.2.1.7
   H2O + 2-dehydro-3-deoxy-D-gluconate <-> D-altronate  (intracellular)
   Genes: ETAC_01950

9. 2-Dehydro-3-deoxy-D-gluconate:NAD+ 5-oxidoreductase (MNXR6834_i), EC 1.1.1.125, 1.1.1.127
   H(+) + NADH(2-) + 3-deoxy-D-glycero-hexo-2,5-diulosonate <-> 2-dehydro-3-deoxy-D-gluconate + NAD(+)  (intracellular)
   Genes: ETAC_08675

10. UTP:alpha-D-glucose-1-phosphate uridylyltransferase (MNXR37123_i), EC 2.7.7.9
   H(+) + diphosphate(3-) + UDP-D-glucose(2-) <-> H(+) + UTP (3-) + alpha-D-glucose 1-phosphate(2-)  (intracellular)
   Genes: ETAC_05715 or ETAC_07065

11. D-Galacturonate aldose-ketose-isomerase (MNXR55612_i), EC 5.3.1.12
   D-Tagaturonate <-> alpha-D-galacturonate  (intracellular)
   Genes: ETAC_01940

12. 5-Dehydro-4-deoxy-D-glucuronate ketol-isomerase (MNXR6566_i), EC 5.3.1.17
   5-dehydro-4-deoxy-D-glucuronate <-> 3-deoxy-D-glycero-hexo-2,5-diulosonate  (intracellular)
   Genes: ETAC_08670

13. L-ribulose-5-phosphate 4-epimerase (MNXR4588_i), EC 5.1.3.4
   D-xylulose 5-phosphate(2-) <-> L-ribulose 5-phosphate(2-)  (intracellular)
   Genes: ETAC_15725

14. L-ribulose-5-phosphate 3-epimerase (MNXR5347_i), EC 5.-.-.-, 5.1.3.1, 5.1.3.22
   L-xylulose 5-phosphate(2-) <-> L-ribulose 5-phosphate(2-)  (intracellular)
   Genes: ETAC_15720

15. 3-dehydro-L-gulonate-6-phosphate carboxy-lyase (MNXR3177_i), EC 4.1.1.85
   H(+) + 3-dehydro-L-gulonate 6-phosphate <-> L-xylulose 5-phosphate(2-) + CO(2)  (intracellular)
   Genes: ETAC_15715

Genes: ETAC_15535, ETAC_14560, ETAC_05715, ETAC_07065, ETAC_05725, ETAC_01940, ETAC_10825, ETAC_10820, ETAC_01950, ETAC_01945, ETAC_08670, ETAC_08675, ETAC_15725, ETAC_15715, ETAC_15720